OPyruModel (HelgeMonsson/MasterThesis): Biomass and maintenance functions
Organism: Escherichia coli str. K-12 substr. MG1655
4 reactions and 2 genes.
The model file names no subsystems; reactions are grouped by the subsystem or pathway that their identifiers have in BiGG, VMH, KEGG or MetaCyc, so a group may be only a fragment of its pathway.

1. ATP maintenance requirement (ATPM), EC 3.6.1.15, 3.6.1.3, 3.6.1.5
   ATP + H2O => ADP + H+ + Phosphate  (cytosol)

2. E. coli biomass objective function (iML1515) - WT - with 75.37 GAM estimate (BIOMASS_Ec_iML1515_WT_75p37M)
   0.000223 10-Formyltetrahydrofolate [cytosol] + 0.000223 2-Demethylmenaquinol 8 [cytosol] + 2.5e-05 [2Fe-2S] iron-sulfur cluster [cytosol] + 0.000248 [4Fe-4S] iron-sulfur cluster [cytosol] + 0.000223 5-Methyltetrahydrofolate [cytosol] + 0.000279 Acetyl-CoA [cytosol] + 0.000223 Adenosylcobalamin [cytosol] + 0.499149 L-Alanine [cytosol] + 0.000223 S-Adenosyl-L-methionine [cytosol] + 0.28742 L-Arginine [cytosol] + 0.234232 L-Asparagine [cytosol] + 0.234232 L-Aspartate [cytosol] + 75.5522 ATP [cytosol] + 2e-06 Biotin [cytosol] + 0.004952 Calcium [cytosol] + 0.000223 Chorismate [cytosol] + 0.004952 Chloride [cytosol] + 0.002944 Cardiolipin (tetrahexadecanoyl, n-C16:0) [periplasm] + 0.00229 Cardiolipin (tetrahexadec-9-enoyl, n-C16:1) [periplasm] + 0.00118 Cardiolipin (tetraoctadec-11-enoyl, n-C18:1) [periplasm] + 0.000168 Coenzyme A [cytosol] + 2.4e-05 Co2+ [cytosol] + 0.008151 Core oligosaccharide lipid A [extracellular space] + 0.129799 CTP [cytosol] + 0.000674 Copper [cytosol] + 0.088988 L-Cysteine [cytosol] + 0.024805 DATP [cytosol] + 0.025612 DCTP [cytosol] + 0.025612 DGTP [cytosol] + 0.024805 DTTP [cytosol] + 0.000223 Enterochelin [cytosol] + 0.000223 Flavin adenine dinucleotide oxidized [cytosol] + 0.006388 Fe2+ [cytosol] + 0.007428 Fe3+ [cytosol] + 0.255712 L-Glutamine [cytosol] + 0.255712 L-Glutamate [cytosol] + 0.595297 Glycine [cytosol] + 0.154187 Glycogen [cytosol] + 0.000223 Reduced glutathione [cytosol] + 0.209121 GTP [cytosol] + 70.0288 H2O [cytosol] + 0.000223 Heme O [cytosol] + 0.092056 L-Histidine [cytosol] + 0.282306 L-Isoleucine [cytosol] + 0.18569 Potassium [cytosol] + 0.437778 L-Leucine [cytosol] + 3e-06 Lipoate (protein bound) [cytosol] + 0.333448 L-Lysine [cytosol] + 3.1e-05 Malonyl CoA [cytosol] + 0.149336 L-Methionine [cytosol] + 0.008253 Magnesium [cytosol] + 0.000223 5,10-Methylenetetrahydrofolate [cytosol] + 0.000658 Manganese [cytosol] + 7e-06 Molybdate [cytosol] + 7e-06 Molybdopterin cytosine dinucleotide [cytosol] + 7e-06 Molybdopterin guanine dinucleotide [cytosol] + 0.000223 Menaquinol 8 [cytosol] + 0.001345 Two linked disacharide tripeptide murein units (uncrosslinked, middle of chain) [periplasm] + 0.000605 Two disacharide linked murein units, tripeptide crosslinked tetrapeptide (A2pm->D-ala) (middle of chain) [periplasm] + 0.005381 Two linked disacharide tetrapeptide murein units (uncrosslinked, middle of chain) [periplasm] + 0.005448 Two disacharide linked murein units, tetrapeptide corsslinked tetrapeptide (A2pm->D-ala) (middle of chain) [periplasm] + 0.000673 Three disacharide linked murein units (tetrapeptide crosslinked tetrapeptide (A2pm->D-ala) & tetrapeptide corsslinked tetrapeptide (A2pm->D-ala)) (middle of chain) [periplasm] + 0.001787 Nicotinamide adenine dinucleotide [cytosol] + 4.5e-05 Nicotinamide adenine dinucleotide - reduced [cytosol] + 0.000112 Nicotinamide adenine dinucleotide phosphate [cytosol] + 0.000335 Nicotinamide adenine dinucleotide phosphate - reduced [cytosol] + 0.012379 Ammonium [cytosol] + 0.000307 Nickel [cytosol] + 0.044164 Phosphatidylethanolamine (dihexadecanoyl, n-C16:0) [periplasm] + 0.03435 Phosphatidylethanolamine (dihexadec-9enoyl, n-C16:1) [periplasm] + 0.017704 Phosphatidylethanolamine (dioctadec-11-enoyl, n-C18:1) [periplasm] + 0.010599 Phosphatidylglycerol (dihexadecanoyl, n-C16:0) [periplasm] + 0.008244 Phosphatidylglycerol (dihexadec-9-enoyl, n-C16:1) [periplasm] + 0.004249 Phosphatidylglycerol (dioctadec-11-enoyl, n-C18:1) [periplasm] + 0.180021 L-Phenylalanine [cytosol] + 0.000223 Protoheme [cytosol] + 0.214798 L-Proline [cytosol] + 0.03327 Putrescine [cytosol] + 0.000223 Pyridoxal 5'-phosphate [cytosol] + 0.000223 Ubiquinol-8 [cytosol] + 0.000223 Riboflavin [cytosol] + 0.209684 L-Serine [cytosol] + 0.000223 Siroheme [cytosol] + 0.004126 Sulfate [cytosol] + 0.006744 Spermidine [cytosol] + 9.8e-05 Succinyl-CoA [cytosol] + 0.000223 5,6,7,8-Tetrahydrofolate [cytosol] + 0.000223 Thiamine diphosphate [cytosol] + 0.246506 L-Threonine [cytosol] + 0.055234 L-Tryptophan [cytosol] + 0.133993 L-Tyrosine [cytosol] + 5.5e-05 Undecaprenyl diphosphate [cytosol] + 0.140101 UTP [cytosol] + 0.411184 L-Valine [cytosol] + 0.000324 Zinc [cytosol] => 75.3772 ADP [cytosol] + 75.3772 H+ [cytosol] + 75.3732 Phosphate [cytosol] + 0.749831 Diphosphate [cytosol]

3. E. coli biomass objective function (iML1515) - core - with 75.37 GAM estimate (BIOMASS_Ec_iML1515_core_75p37M)
   0.000223 10-Formyltetrahydrofolate [cytosol] + 2.6e-05 [2Fe-2S] iron-sulfur cluster [cytosol] + 0.000223 2-Octaprenyl-6-hydroxyphenol [cytosol] + 0.00026 [4Fe-4S] iron-sulfur cluster [cytosol] + 0.513689 L-Alanine [cytosol] + 0.000223 S-Adenosyl-L-methionine [cytosol] + 0.295792 L-Arginine [cytosol] + 0.241055 L-Asparagine [cytosol] + 0.241055 L-Aspartate [cytosol] + 75.5522 ATP [cytosol] + 2e-06 Biotin [cytosol] + 0.005205 Calcium [cytosol] + 0.005205 Chloride [cytosol] + 0.000576 Coenzyme A [cytosol] + 2.5e-05 Co2+ [cytosol] + 0.133508 CTP [cytosol] + 0.000709 Copper [cytosol] + 0.09158 L-Cysteine [cytosol] + 0.026166 DATP [cytosol] + 0.027017 DCTP [cytosol] + 0.027017 DGTP [cytosol] + 0.026166 DTTP [cytosol] + 0.000223 Flavin adenine dinucleotide oxidized [cytosol] + 0.006715 Fe2+ [cytosol] + 0.007808 Fe3+ [cytosol] + 0.26316 L-Glutamine [cytosol] + 0.26316 L-Glutamate [cytosol] + 0.612638 Glycine [cytosol] + 0.215096 GTP [cytosol] + 70.0288 H2O [cytosol] + 0.094738 L-Histidine [cytosol] + 0.290529 L-Isoleucine [cytosol] + 0.195193 Potassium [cytosol] + 0.019456 KDO(2)-lipid IV(A) [extracellular space] + 0.450531 L-Leucine [cytosol] + 0.343161 L-Lysine [cytosol] + 0.153686 L-Methionine [cytosol] + 0.008675 Magnesium [cytosol] + 0.000223 5,10-Methylenetetrahydrofolate [cytosol] + 0.000691 Manganese [cytosol] + 7e-06 Molybdate [cytosol] + 0.013894 Two disacharide linked murein units, pentapeptide crosslinked tetrapeptide (A2pm->D-ala) (middle of chain) [periplasm] + 0.001831 Nicotinamide adenine dinucleotide [cytosol] + 0.000447 Nicotinamide adenine dinucleotide phosphate [cytosol] + 0.013013 Ammonium [cytosol] + 0.000323 Nickel [cytosol] + 0.063814 Phosphatidylethanolamine (dihexadecanoyl, n-C16:0) [periplasm] + 0.075214 Phosphatidylethanolamine (dihexadec-9enoyl, n-C16:1) [periplasm] + 0.185265 L-Phenylalanine [cytosol] + 0.000223 Protoheme [cytosol] + 0.221055 L-Proline [cytosol] + 0.000223 Pyridoxal 5'-phosphate [cytosol] + 0.000223 Riboflavin [cytosol] + 0.215792 L-Serine [cytosol] + 0.000223 Siroheme [cytosol] + 0.004338 Sulfate [cytosol] + 9.8e-05 Succinyl-CoA [cytosol] + 0.000223 5,6,7,8-Tetrahydrofolate [cytosol] + 0.000223 Thiamine diphosphate [cytosol] + 0.253687 L-Threonine [cytosol] + 0.056843 L-Tryptophan [cytosol] + 0.137896 L-Tyrosine [cytosol] + 5.5e-05 Undecaprenyl diphosphate [cytosol] + 0.144104 UTP [cytosol] + 0.423162 L-Valine [cytosol] + 0.000341 Zinc [cytosol] => 75.3772 ADP [cytosol] + 75.3772 H+ [cytosol] + 75.3732 Phosphate [cytosol] + 0.773903 Diphosphate [cytosol]

4. Nucleoside-triphosphatase (ATP) (NTP1), EC 3.6.1.15, 3.6.1.3, 3.6.1.5
   ATP + H2O => ADP + H+ + Phosphate  (cytosol)
   Genes: hscC or rsgA